Unassigned in Escherichia coli KTE175
Subsystem of AGORA2 Escherichia coli KTE175, a genome-scale metabolic model of Escherichia coli KTE175, version 2.01. It holds 5 reactions and 8 genes.

reaction | equation | compartment | EC | gene rule | PMID
r0318i: Propanoate:CoA ligase (AMP-forming) irreversible | ATP + H+ + Propionate => Propinol adenylate + Diphosphate | cytosol | - | A135_RS23285 or WP_000078193.1 | -
r0220: Propinol Adenylate:Coa Ligase (AMP-Forming) Ec:6.2.1.17 Ec:6.2.1.1 | Propinol adenylate + CoA <=> AMP + H+ + Propanoyl-CoA | cytosol | 6.2.1.17 | A135_RS23285 or WP_000078193.1 | -
r0339: ATP:(R)-Glycerate 3-Phosphotransferase Ec:2.7.1.31 | ATP + D-glycerate => 3-Phospho-D-glycerate + ADP + H+ | cytosol | 2.7.1.31 | (WP_001295840.1 or A135_RS18730) or (WP_001296097.1 or A135_RS12415 or A135_RS08240) | -
r0422: Isocitrate:NADP+ Oxidoreductase (Decarboxylating) Ec:1.1.1.42 | Isocitrate + NADP+ <=> oxalatosuccinate(3-) + H+ + NADPH | cytosol | 1.1.1.42 | A135_RS14595 | -
r0082: Oxalosuccinate:NADP+ Oxidoreductase (Decarboxylating) Ec:1.1.1.42 | oxalatosuccinate(3-) + H+ => 2-Oxoglutarate + CO2 | cytosol | 1.1.1.42 | A135_RS14595 | -

Genes: A135_RS14595, A135_RS23285, WP_000078193.1, WP_001295840.1, A135_RS18730, WP_001296097.1, A135_RS12415, A135_RS08240